AGORA2 Escherichia coli DEC5E: Fatty acid biosynthesis
Organism: Escherichia coli DEC5E
3 reactions and 2 genes.

1. 3-Hydroxy-OPC4-CoA :NAD+ Oxidoreductase (HOPC4OR)
   3-Hydroxy-OPC4-CoA + NAD+ ⇌ 3-Oxo-OPC4-CoA + H+ + NADH  (cytosol)
   Genes: BC00_RS05130 or BC00_RS13315

2. 3-Hydroxy-OPC6-CoA:NAD+ Oxidoreductase (HOPC6OR)
   3-Hydroxy-OPC6-CoA + NAD+ ⇌ 3-Oxo-OPC6-CoA + H+ + NADH  (cytosol)
   Genes: BC00_RS05130 or BC00_RS13315

3. 3-Hydroxy-OPC8-CoA:NAD+ Oxidoreductase (HOPC8OR)
   3-Hydroxy-OPC8-CoA + NAD+ ⇌ 3-Oxo-OPC8-CoA + H+ + NADH  (cytosol)
   Genes: BC00_RS13315 or BC00_RS05130